Path2Models BMID000000141825: Biosynthesis of vancomycin group antibiotics
Organism: Sphingobacterium sp. (strain 21)
1 reaction and 3 genes.
The model assigns no subsystems; reactions are grouped by the KEGG pathway of their KEGG reaction, so a group may be only a fragment of its pathway. Arrows are two-way because the pipeline did not curate directions.

1. dTDPglucose 4,6-hydro-lyase (MNXR5009_i), EC 4.2.1.46
   H2O + dTDP-4-dehydro-6-deoxy-alpha-D-glucose <=> dTDP-alpha-D-glucose  (intracellular)
   Genes: Sph21_1049 or Sph21_1051 or MetaCyc_GH04_1066_MONOMER
   KEGG R06513